AGORA2 Escherichia coli KTE116: Butanoate metabolism
Organism: Escherichia coli KTE116
8 reactions and 9 genes.

reaction | equation | compartment | EC | gene rule | PMID
3HBCOAE: (S)-3-Hydroxybutanoyl-coa[c] 3-epimerase | (S)-3-hydroxybutanoyl-CoA(4-) <-> (R)-3-hydroxybutanoyl-CoA(4-) | cytosol | 5.1.2.3 | (A1Y3_RS00095 or A1Y3_RS08465) or (A1Y3_RS00095 or A1Y3_RS08465) | -
ACACCTr: Acetyl-CoA:acetoacetyl-CoA transferase, reversible | Acetoacetyl-CoA + Acetate <-> Acetoacetate + Acetyl-CoA | cytosol | 2.8.3.8 | (A1Y3_RS09055 or A1Y3_RS11840) and (A1Y3_RS11840 or A1Y3_RS09050) | -
BUTCTr: Acetyl-CoA:butyrate-CoA transferase, reversible | Acetate + Butanoyl-CoA <-> Acetyl-CoA + Butyrate | cytosol | 2.8.3.8 | (A1Y3_RS11840 or A1Y3_RS09055) and (A1Y3_RS11840 or A1Y3_RS09050) | -
GLUTCOADH2: glutaryl-CoA dehydrogenase | FAD + glutaryl-CoA(5-) + H+ -> crotonoyl-CoA(4-) + CO2 + FADH2 | cytosol | 1.3.8.6 | - | -
ACOAD1: acyl-CoA dehydrogenase (butanoyl-CoA) | crotonoyl-CoA(4-) + H+ + NADH <-> Butanoyl-CoA + NAD+ | cytosol | 1.3.8.1 | A1Y3_RS19960 | -
MALDDH: malate decarboxylating oxidoreductase (decarboxylating) | D-Malate + NAD+ -> CO2 + NADH + Pyruvate | cytosol | 1.1.1.83 | A1Y3_RS11325 and A1Y3_RS11325 | -
SSALxr: succinate-semialdehyde dehydrogenase (NAD), reversible | H2O + NAD+ + Succinic semialdehyde <-> 2 H+ + NADH + Succinate | cytosol | 1.2.1.16, 1.2.1.24 | A1Y3_RS12760 | -
SSALyr: succinate-semialdehyde dehydrogenase (NADP), reversible | H2O + NADP+ + Succinic semialdehyde <-> 2 H+ + NADPH + Succinate | cytosol | 1.2.1.16 | A1Y3_RS06550 | -

Genes: A1Y3_RS00095, A1Y3_RS08465, A1Y3_RS09055, A1Y3_RS11840, A1Y3_RS09050, A1Y3_RS19960, A1Y3_RS11325, A1Y3_RS12760, A1Y3_RS06550